Lysine biosynthesis in Enterococcus faecalis
Subsystem of 657310.3 (emmamglass/PATHGENN), a genome-scale metabolic model of Enterococcus faecalis. It holds 11 reactions and 21 genes.
The model file names no subsystems; reactions are grouped by the subsystem or pathway that their identifiers have in BiGG, VMH, KEGG or MetaCyc, so a group may be only a fragment of its pathway.
The model names genes by KEGG entries, such as sti:Sthe_2225. These are probably homologs, not this organism's own genes.

- 2-Oxoglutarate + L-2-Aminoadipate <=> L-Glutamate + 2-Oxoadipate in the cytosol. 2-Aminoadipic Aminotransferase (EC 2.6.1.39), encoded by sti:Sthe_2225 or scd:Spica_0930 or aar:Acear_1500 or mas:Mahau_2250 or kbs:EPA93_02230.
- 2-Oxoglutarate + N-acetyl-LL-2,6-diaminopimelate <=> L-Glutamate + L-2-Acetamido-6-oxopimelate in the cytosol. Acetyl-L,L-diaminopimelate aminotransferase (EC 2.6.1.-), encoded by efa:EF1706.
- H2O + Acetyl-CoA + tetrahydrodipicolinate <=> L-2-Acetamido-6-oxopimelate + CoA in the cytosol. Acetyl-CoA:L-2,3,4,5-tetrahydrodipicolinate N2-acetyltransferase (EC 2.3.1.89), encoded by efl:EF62_1584.
- N-Succinyl-L-2,6-diaminopimelate + H2O <=> Succinate + LL-2,6-Diaminopimelate in the cytosol. N-Succinyl-LL-2,6-diaminoheptanedioate amidohydrolase (EC 3.5.1.18), encoded by ene:ENT_29300 or stc:str1127 or edu:LIU_11200 or lacy:A4V08_35160 or sim:M1627_0596.
- N-acetyl-LL-2,6-diaminopimelate + H2O <=> LL-2,6-Diaminopimelate + Acetate in the cytosol. N6-Acetyl-LL-2,6-diaminoheptanedioate amidohydrolase (EC 3.5.1.47), encoded by ene:ENT_05580.
- LL-2,6-Diaminopimelate <=> meso-2,6-Diaminopimelate in the cytosol. DAPE (EC 5.1.1.7), encoded by efi:OG1RF_10349.
- meso-2,6-Diaminopimelate + ATP + UDP-N-acetylmuramoyl-L-alanyl-D-glutamate => UDP-N-acetylmuramoyl-L-alanyl-D-gamma-glutamyl-meso-2-6-diaminopimelate + ADP + Phosphate + H+ in the cytosol. Udp-N-Acetylmuramoyl-L-Alanyl-D-Glutamate:(L)-Meso-2,6-Diaminoheptanedioate Gamma-Ligase (Adp-Forming) (EC 6.3.2.13), encoded by smur:BWP33_05770.
- ATP + Ala-Ala + UDP-N-acetylmuramoyl-L-alanyl-D-gamma-glutamyl-meso-2-6-diaminopimelate <=> UDP-N-acetylmuramoyl-L-alanyl-D-glutamyl-6-carboxy-L-lysyl-D-alanyl- D-alanine + ADP + Phosphate + H+ in the cytosol. UDP-N-acetylmuramoyl-L-alanyl-D-glutamyl-meso-2,6-diaminopimeloyl-D-alanyl-D-alanine synthetase (EC 6.3.2.10, 6.3.2.15), encoded by net:Neut_0908 or halk:CUU95_12670 or ene:ENT_22470.
- H+ + meso-2,6-Diaminopimelate => CO2 + L-Lysine in the cytosol. DAP-decarboxylase (EC 4.1.1.20), encoded by efs:EFS1_1258 or odi:ODI_R2449.
- tetrahydrodipicolinate + NAD <=> Dihydrodipicolinate + NADH + H+ in the cytosol. (S)-2,3,4,5-tetrahydropyridine-2,6-dicarboxylate:NAD(P)+ oxidoreductase (EC 1.3.1.26), encoded by ene:ENT_09470.
- NADP + tetrahydrodipicolinate <=> NADPH + H+ + Dihydrodipicolinate in the cytosol. (S)-2,3,4,5-tetrahydropyridine-2,6-dicarboxylate:NAD(P)+ oxidoreductase (EC 1.3.1.26), encoded by ene:ENT_09470.